AGORA2 Escherichia coli 2845650: Galactose metabolism
Organism: Escherichia coli 2845650
13 reactions and 19 genes.

- 2-Dehydro-3-deoxy-D-galactonate 6-phosphate ⇌ Glyceraldehyde 3-phosphate + Pyruvate in the cytosol. 2-dehydro-3-deoxy-6-phosphogalactonate aldolase (EC 4.1.2.21), encoded by EC2845650_RS18835. MetaNetX MNXR55208.
- D-Tagatose 1,6-biphosphate ⇌ Dihydroxyacetone phosphate + Glyceraldehyde 3-phosphate in the cytosol. Tagatose-bisphosphate aldolase (EC 4.1.2.40), encoded by EC2845650_RS19225. MetaNetX MNXR51075.
- 6-Phospho-D-galactose ⇌ D-Tagatose 6-phosphate in the cytosol. galactose-6-phosphate isomerase (EC 5.3.1.26), encoded by WP_001717642.1 or EC2845650_RS01440. MetaNetX MNXR55526.
- Galactitol 1-phosphate + NAD+ ⇌ H+ + NADH + D-Tagatose 6-phosphate in the cytosol. Galactitol-1-phosphate dehydrogenase (EC 1.1.1.251), encoded by (EC2845650_RS13245 or WP_001718515.1) or (WP_001718515.1 or EC2845650_RS13245). MetaNetX MNXR2713.
- Galactitol 1-phosphate + NAD+ ⇌ L-Tagatose 6-phosphate + NADH in the cytosol. galactitol-1-phosphate:NAD+ oxidoreductase, encoded by WP_001718515.1 or EC2845650_RS13245.
- 3-Ketolactose + H2O ⇌ 3-Keto-beta-D-galactose + beta D-glucose in the cytosol. 3-Ketolactose galactohydrolase, encoded by EC2845650_RS02825 or WP_001612474.1.
- H2O + Lactose → D-Galactose + D-glucose in the cytosol. b-galactosidase (EC 3.2.1.23), encoded by (WP_001612474.1 or EC2845650_RS02825) or (EC2845650_RS02825 or WP_001612474.1). MetaNetX MNXR93705.
- ATP + D-Galactose → ADP + D-galactopyranose 1-phosphate + H+ in the cytosol. Galactokinase (EC 2.7.1.6), encoded by WP_001488576.1 or EC2845650_RS05040. MetaNetX MNXR32659.
- D-galactopyranose 1-phosphate + H+ + UTP ⇌ Diphosphate + UDP-D-galactose(2-) in the cytosol. Galactose-1-Phosphate Uridylyltransferase (EC 2.7.7.10, 2.7.7.64), encoded by EC2845650_RS05045 or WP_001393956.1. Rhea 14212; KEGG R00502; MetaNetX MNXR100014.
- UDPglucose ⇌ UDP-D-galactose(2-) in the cytosol. UDPglucose 4-Epimerase (EC 5.1.3.2), encoded by WP_001265443.1 or EC2845650_RS05050 or EC2845650_RS13015. KEGG R00291; MetaNetX MNXR105057.
- D-galactopyranose 1-phosphate + UDPglucose ⇌ D-Glucose 1-phosphate + UDP-D-galactose(2-) in the cytosol. UDPglucose-Hexose-1-Phosphate Uridylyltransferase (EC 2.7.7.12), no gene assigned. KEGG R00955; MetaNetX MNXR105090.
- D-Glucose 1-phosphate + H+ + UTP ⇌ Diphosphate + UDPglucose in the cytosol. UTP-Glucose-1-Phosphate Uridylyltransferase (EC 2.7.7.9), encoded by EC2845650_RS08630 or WP_000718995.1 or EC2845650_RS13010. MetaNetX MNXR69105.
- 1,4-Lactone + H2O ⇌ 4-Hydroxyacid + H+ in the cytosol. 1,4-Lactone hydroxyacylhydrolase, encoded by WP_001689306.1.